SRR9220153.asm1 (Gibbons-Lab/2021_microbiome_course_data): Nucleotides and nucleic acids
Organism: an organism or community that the file does not name
5 reactions and 5 genes.
The model file names no subsystems; reactions are grouped by the subsystem or pathway that their identifiers have in BiGG, VMH, KEGG or MetaCyc, so a group may be only a fragment of its pathway.

- Guanosine 3 phosphate + H2O ⇌ Guanosine + Phosphate in the cytosol. 3  nucleotidase  guanosine 3  phosphate (EC 3.1.3.6), encoded by k141_21_17. Rhea 27862, 27863; KEGG R02148; MetaNetX MNXR94936.
- ATP + Deoxycytidine → ADP + DCMP + H+ in the cytosol. Deoxycytidine kinase (EC 2.7.1.145, 2.7.1.213, 2.7.1.74), encoded by k141_202_25. Rhea 46040, 46041; KEGG R01666; MetaNetX MNXR95433.
- ATP + N2-Formyl-N1-(5-phospho-D-ribosyl)glycinamide + L-Glutamine + H2O → ADP + 2-(Formamido)-N1-(5-phospho-D-ribosyl)acetamidine + L-Glutamate + 2 H+ + Phosphate in the cytosol. Phosphoribosylformylglycinamidine synthase (EC 6.3.5.3), encoded by k141_295_38. Rhea 17129, 17130; MetaNetX MNXR138721.
- ATP + 2-(Formamido)-N1-(5-phospho-D-ribosyl)acetamidine → ADP + 5-amino-1-(5-phospho-D-ribosyl)imidazole + H+ + Phosphate in the cytosol. Phosphoribosylaminoimidazole synthetase (EC 6.3.3.1), encoded by k141_146_42. Rhea 23032, 23033; MetaNetX MNXR138720.
- 2 H2O + O2 + Urate → Allantoin + CO2 + Hydrogen peroxide in the cytosol. Uricase (EC 1.7.3.3), encoded by k141_59_71. Rhea 30651, 30652; MetaNetX MNXR105159.